A KEGG organism pathway
Organism: Cyanobacterium endosymbiont of Epithemia turgida (Prokaryotes > Bacteria > Cyanobacteriota > unclassified Cyanobacteria)
Projected from a reference pathway through KEGG orthologs, so not all of it need apply to this organism.

## Genes
* rps1-1 (ETSB_1341): 30S ribosomal protein S1 [K02945]
* rps1-2 (ETSB_1830): 30S ribosomal protein S1 [K02945]
* rpsB (ETSB_1933): 30S ribosomal protein S2 [K02967]
* rpsC (ETSB_0504): 30S ribosomal protein S3 [K02982]
* rpsD (ETSB_1281): 30S ribosomal protein S4 [K02986]
* rpsE (ETSB_0514): 30S ribosomal protein S5 [K02988]
* rpsF (ETSB_0584): 30S ribosomal protein S6 [K02990]
* rps7 (ETSB_1890): 30S ribosomal protein S7 [K02992]
* rpsH (ETSB_0511): 30S ribosomal protein S8 [K02994]
* rpsI (ETSB_0526): 30S ribosomal protein S9 [K02996]
* rpsJ (ETSB_1893): 30S ribosomal protein S10 [K02946]
* ETSB_0521: ribosomal protein S11 [K02948]
* rpsL (ETSB_1889): 30S ribosomal protein S12 [K02950]
* rpsM (ETSB_0520): 30S ribosomal protein S13 [K02952]
* rpsN (ETSB_0880): 30S ribosomal protein S14 [K02954]
* rpsO (ETSB_1349): 30S ribosomal protein S15 [K02956]
* rpsP (ETSB_0134): 30S ribosomal protein S16 [K02959]
* rpsQ (ETSB_0507): 30S ribosomal protein S17 [K02961]
* rpsR (ETSB_0750): 30S ribosomal protein S18 [K02963]
* rpsS (ETSB_0502): 30S ribosomal protein S19 [K02965]
* rpsT (ETSB_0397): 30S ribosomal protein S20 [K02968]
* rpsU2 (ETSB_0489): 30S ribosomal protein S21 [K02970]
* rpsU1 (ETSB_1118): 30S ribosomal protein S21 [K02970]
* rplA (ETSB_1707): 50S ribosomal protein L1 [K02863]
* rplB (ETSB_0501): 50S ribosomal protein L2 [K02886]
* rplC (ETSB_0498): 50S ribosomal protein L3 [K02906]
* rplD (ETSB_0499): 50S ribosomal protein L4 [K02926]
* rplE (ETSB_0510): 50S ribosomal protein L5 [K02931]
* rplF (ETSB_0512): 50S ribosomal protein L6 [K02933]
* rplL (ETSB_1709): 50S ribosomal protein L7/L12 [K02935]
* rplI (ETSB_1095): 50S ribosomal protein L9 [K02939]
* rplJ (ETSB_1708): 50S ribosomal protein L10 [K02864]
* rplK (ETSB_1706): 50S ribosomal protein L11 [K02867]
* rpl13 (ETSB_0525): 50S ribosomal protein L13 [K02871]
* rplN (ETSB_0508): 50S ribosomal protein L14 [K02874]
* rplO (ETSB_0515): 50S ribosomal protein L15 [K02876]
* rplP (ETSB_0505): 50S ribosomal protein L16 [K02878]
* rplQ (ETSB_0523): 50S ribosomal protein L17 [K02879]
* rplR (ETSB_0513): 50S ribosomal protein L18 [K02881]
* rplS (ETSB_1703): 50S ribosomal protein L19 [K02884]
* rplT (ETSB_0359): 50S ribosomal protein L20 [K02887]
* rplU (ETSB_1595): 50S ribosomal protein L21 [K02888]
* rplV (ETSB_0503): 50S ribosomal protein L22 [K02890]
* rplW (ETSB_0500): 50S ribosomal protein L23 [K02892]
* rplX (ETSB_0509): 50S ribosomal protein L24 [K02895]
* rpl25 (ETSB_1025): 50S ribosomal protein L25 [K02897]
* rpmA (ETSB_1594): 50S ribosomal protein L27 [K02899]
* rpmB (ETSB_0799): 50S ribosomal protein L28 [K02902]
* ETSB_0506: 50S ribosomal protein L29 [K02904]
* rpl31 (ETSB_0527): 50S ribosomal protein L31 [K02909]
* rpmF (ETSB_1289): 50S ribosomal protein L32 [K02911]
* rpmG (ETSB_0749): 50S ribosomal protein L33 [K02913]
* rpmH (ETSB_1333): 50S ribosomal protein L34 [K02914]
* rpmI (ETSB_0358): 50S ribosomal protein L35 [K02916]
* rpl36 (ETSB_0519): 50S ribosomal protein L36 [K02919]
* ETSB_R005: 16S ribosomal RNA [K01977]
* ETSB_R032: 16S ribosomal RNA [K01977]
* ETSB_R003: 23S ribosomal RNA [K01980]
* ETSB_R002: 5S ribosomal RNA [K01985]
* ETSB_R035: 5S ribosomal RNA [K01985]

This pathway is Ribosome - Cyanobacterium endosymbiont of Epithemia turgida.
KEGG pathway ceo03010
Class: Genetic Information Processing > Translation
